RNA degradation - Rhodococcus sp. W8901
KEGG pathway rhwq03018
Organism: Rhodococcus sp. W8901 (Prokaryotes > Bacteria > Actinomycetota > Rhodococcus)
The steps and any description are KEGG's general ones. This genome's genes are matched to them by orthology.
Only part of this genome's gene assignments is listed here.
Class: Genetic Information Processing > Folding, sorting and degradation

## Genes
- eno (HUN07_07695): enolase 1/2/3 [K01689; EC 4.2.1.11]
- rho (HUN07_10120): transcription termination factor Rho [K03628]
- dnaK (HUN07_22860): molecular chaperone DnaK [K04043]
- groL (HUN07_20065): chaperonin GroEL [K04077; EC 5.6.1.7]
- groL (HUN07_22005): chaperonin GroEL [K04077; EC 5.6.1.7]
- groL (HUN07_25070): chaperonin GroEL [K04077; EC 5.6.1.7]
- HUN07_09025: DEAD/DEAH box helicase [K05592; EC 5.6.2.7]
- ppk2 (HUN07_10660): polyphosphate kinase [K22468; EC 2.7.4.34]
